Methionine and cysteine metabolism in Bacteroides finegoldii DSM 17565
Subsystem of AGORA2 Bacteroides finegoldii DSM 17565, a genome-scale metabolic model of Bacteroides finegoldii DSM 17565, version 2.01. It holds 16 reactions and 19 genes.

reaction | equation | compartment | EC | gene rule | PMID
AHC: Adenosylhomocysteinase | S-Adenosyl-L-homocysteine + H2O <=> Adenosine + L-homocysteine | cytosol | 3.3.1.1 | 483215.6.peg.156 | -
AHSERL3: O-Acetyl-L-homoserine acetate-lyase | O-Acetyl-L-homoserine + Reduced thioredoxin + thiosulfate(2-) <=> Acetate + H+ + L-homocysteine + Sulfite + Oxidized thioredoxin | cytosol | 2.5.1.49 | 483215.6.peg.1398 or 483215.6.peg.3416 | -
CYSS3r: cysteine synthase (Thiosulfate) | O-Acetyl-L-serine + Reduced thioredoxin + thiosulfate(2-) <=> Acetate + L-cysteine + H+ + Sulfite + Oxidized thioredoxin | cytosol | 2.5.1.47 | 483215.6.peg.3772 or 483215.6.peg.430 | -
METSOXR1r: L-methionine-S-oxide reductase, reversible | L-Methionine Sulfoxide + Reduced thioredoxin <=> H2O + L-methionine + Oxidized thioredoxin | cytosol | 1.8.4.13, 1.8.4.14 | 483215.6.peg.3340 | -
METAT: Methionine Adenosyltransferase | ATP + H2O + L-methionine => S-Adenosyl-L-methionine + phosphate + Diphosphate | cytosol | 2.5.1.6 | 483215.6.peg.3559 | -
CYSTS: Cystathionine Beta-Synthase | L-homocysteine + L-serine => L-cystathionine + H2O | cytosol | 4.2.1.22 | 483215.6.3772_5.peg or 483215.6.430_5.peg | -
CYSTGL: Cystathionine G-Lyase | L-cystathionine + H2O => 2-Oxobutanoate + L-cysteine + Ammonium | cytosol | 4.4.1.1 | - | -
CYSTL: cystathionine b-lyase | L-cystathionine + H2O => L-homocysteine + Ammonium + Pyruvate | cytosol | 4.4.1.8 | 483215.6.1313_18.peg | -
METS: Methionine Synthase | 5-Methyltetrahydrofolate + L-homocysteine => H+ + L-methionine + 5,6,7,8-Tetrahydrofolate | cytosol | 2.1.1.13 | 483215.6.2161.peg or 483215.6.2487.peg | -
AHCYSNS_r: S-adenosylhomocysteine nucleosidase reversible | S-Adenosyl-L-homocysteine + H2O <=> Adenine + S-Ribosyl-L-homocysteine | cytosol | 3.2.2.9 | 483215.6.peg.1115 | -
AHSERL2: O-acetylhomoserine (thiol)-lyase | O-Acetyl-L-homoserine + Hydrogen sulfide => Acetate + H+ + L-homocysteine | cytosol | 2.5.1.49 | 483215.6.1398.peg or 483215.6.3416.peg | -
HSST: homoserine O-succinyltransferase | L-homoserine + Succinyl-CoA => CoA + O-Succinyl-L-homoserine | cytosol | 2.3.1.46 | 483215.6.3434.peg | -
SHSL2: O-succinylhomoserine lyase (H2S), irreversible | Hydrogen sulfide + O-Succinyl-L-homoserine => H+ + L-homocysteine + Succinate | cytosol | 4.2.99.9 | 483215.6.peg.1398 or 483215.6.peg.3416 | -
SERATi: Serine acetyltransferase (EC 2.3.1.30) | Acetyl-CoA + L-serine => O-Acetyl-L-serine + CoA | cytosol | 2.3.1.30 | 483215.6.1786_1.peg or 483215.6.3487_1.peg | -
CYSS: cysteine synthase | O-Acetyl-L-serine + Hydrogen sulfide => Acetate + L-cysteine + H+ | cytosol | 2.5.1.47 | 483215.6.3772_5.peg or 483215.6.430_5.peg | -
r0060: L-Serine Ammonia-Lyase Ec:4.3.1.17 | L-serine => Ammonium + Pyruvate | cytosol | 4.3.1.17 | 483215.6.peg.2981 | -

Genes: 483215.6.peg.156, 483215.6.peg.1115, 483215.6.1398.peg, 483215.6.3416.peg, 483215.6.peg.1398, 483215.6.peg.3416, 483215.6.3772_5.peg, 483215.6.430_5.peg, 483215.6.peg.3772, 483215.6.peg.430, 483215.6.1313_18.peg, 483215.6.3434.peg, 483215.6.peg.3559, 483215.6.2161.peg, 483215.6.2487.peg, 483215.6.peg.3340, 483215.6.1786_1.peg, 483215.6.3487_1.peg, 483215.6.peg.2981